Pathway: C5-Branched dibasic acid metabolism - Cupriavidus sp. DF5525
KEGG pathway cupd00660
Organism: Cupriavidus sp. DF5525 (Prokaryotes > Bacteria > Betaproteobacteria > Cupriavidus)
Projected from a reference pathway through KEGG orthologs, so not all of it need apply to this organism.
Only part of this genome's gene assignments is listed here.
Class: Metabolism > Carbohydrate metabolism

Reactions
  (R)-2-Methylmalate <=> 2-Methylmaleate. (R)-2-Methylmalate <=> 2-Methylmaleate + H2O (R03896, EC 4.2.1.35). Catalysed by 3-isopropylmalate/(R)-2-methylmalate dehydratase small subunit: leuD (ABNX08_015480), leuD (ABNX08_021820).
  2-Methylmaleate <=> D-erythro-3-Methylmalate. 2-Methylmaleate + H2O <=> D-erythro-3-Methylmalate (R03898, EC 4.2.1.35). Catalysed by 3-isopropylmalate/(R)-2-methylmalate dehydratase small subunit: leuD.
  Pyruvate => (S)-2-Acetolactate. (S)-2-Acetolactate + CO2 <=> 2 Pyruvate (R00226, EC 2.2.1.6). Catalysed by acetolactate synthase I/III small subunit: ilvN (ABNX08_004905).
  Itaconate <=> Itaconyl-CoA. ATP + Itaconate + CoA <=> ADP + Orthophosphate + Itaconyl-CoA (R02404, EC 6.2.1.5). Catalysed by succinyl-CoA synthetase alpha subunit: sucD (ABNX08_002695); succinyl-CoA synthetase beta subunit: sucC (ABNX08_002690).
